# Cardiolipin Biosynthesis CL(10:0/a-21:0/25:0/25:0) (SMP0180100)

Organism: Homo sapiens
Category: Metabolite Pathway / Metabolic

## Summary
Cardiolipin (CL) is an important component of the inner mitochondrial membrane where it constitutes about 20% of the total lipid composition. It is essential for the optimal function of numerous enzymes that are involved in mitochondrial energy metabolism (Wikipedia). Cardiolipin biosynthesis occurs mainly in the mitochondria, but there also exists an alternative synthesis route for CDP-diacylglycerol that takes place in the endoplasmic reticulum. This second route may supplement this pathway. All membrane-localized enzymes are coloured dark green in the image. First, dihydroxyacetone phosphate (or glycerone phosphate) from glycolysis is used by the cytosolic enzyme glycerol-3-phosphate dehydrogenase [NAD(+)] to synthesize sn-glycerol 3-phosphate. Second, the mitochondrial outer membrane enzyme glycerol-3-phosphate acyltransferase esterifies an acyl-group to the sn-1 position of sn-glycerol 3-phosphate to form 1-acyl-sn-glycerol 3-phosphate (lysophosphatidic acid or LPA). Third, the enzyme 1-acyl-sn-glycerol-3-phosphate acyltransferase converts LPA into phosphatidic acid (PA or 1,2-diacyl-sn-glycerol 3-phosphate) by esterifying an acyl-group to the sn-2 position of the glycerol backbone. PA is then transferred to the inner mitochondrial membrane to continue cardiolipin synthesis. Fourth, magnesium-dependent phosphatidate cytidylyltransferase catalyzes the conversion of PA into CDP-diacylglycerol. Fifth, CDP-diacylglycerol--glycerol-3-phosphate 3-phosphatidyltransferase synthesizes phosphatidylglycerophosphate (PGP). Sixth, phosphatidylglycerophosphatase and protein-tyrosine phosphatase dephosphorylates PGP to form phosphatidylglycerol (PG). Last, cardiolipin synthase catalyzes the synthesis of cardiolipin by transferring a phosphatidyl group from a second CDP-diacylglycerol to PG. It requires a divalent metal cation cofactor.

## Proteins
Glycerol-3-phosphate dehydrogenase [NAD(+)], cytoplasmic (GPD1, P21695); 1-Acyl-sn-glycerol-3-phosphate acyltransferase epsilon (AGPAT5, Q9NUQ2); Phosphatidate cytidylyltransferase 2 (CDS2, O95674); CDP-diacylglycerol--glycerol-3-phosphate 3-phosphatidyltransferase, mitochondrial (PGS1, Q32NB8); Phosphatidylglycerophosphatase and protein-tyrosine phosphatase 1 (PTPMT1, Q8WUK0); Cardiolipin synthase (CRLS1, Q9UJA2); Glycerol-3-phosphate acyltransferase

## Genes in the diagram
GPAM

## Metabolites
Anteisoheneicosanoyl-CoA; CDP-DG(25:0/25:0); Coenzyme A; Cytidine monophosphate; Cytidine triphosphate; Decanoyl-CoA; Dihydroxyacetone phosphate; Glycerol 3-phosphate; Hydrogen Ion; LysoPA(10:0/0:0); NAD; NADH; PA(10:0/a-21:0); PG(16:0/16:0); Phosphate; Pyrophosphate; Water

## Reactions among these elements
1. Dihydroxyacetone phosphate + NADH => Glycerol 3-phosphate + NAD; catalyst: Glycerol-3-phosphate dehydrogenase [NAD(+)], cytoplasmic (GPD1)
2. Decanoyl-CoA + Glycerol 3-phosphate => Coenzyme A + LysoPA(10:0/0:0); catalyst: Glycerol-3-phosphate acyltransferase (GPAM), glycerol-3-phosphate acyltransferase
3. LysoPA(10:0/0:0) + Anteisoheneicosanoyl-CoA => Coenzyme A + PA(10:0/a-21:0); catalyst: 1-Acyl-sn-glycerol-3-phosphate acyltransferase epsilon

## References
PMID 16678169, PMID 21173190, PMID 22409430, PMID 18238778, PMID 24549054, PMID 7772607, PMID 14702039, PMID 17974005